1138383.25 (emmamglass/ProbioticsAndWomensHealth): Steroid degradation
Organism: Mycobacterium paraintracellulare
7 reactions and 34 genes.
The model file names no subsystems; reactions are grouped by the subsystem or pathway that their identifiers have in BiGG, VMH, KEGG or MetaCyc, so a group may be only a fragment of its pathway.
Identifiers like mid:MIP_01077 are KEGG genes, often of other species, which seem to stand in for this genome's matching genes.

reaction | equation | compartment | EC | gene rule | PMID
5-androstene-3,17-dione delta5-delta4-isomerase | 5-Androstene-3,17-dione <-> Androstenedione | cytosol | 5.3.3.1 | mid:MIP_01077 or hne:HNE_1461 or msa:Mycsm_05758 or bced:DM42_5239 or mit:OCO_15430 or mit:OCO_05450 or mid:MIP_01799 | -
Cholesterol:oxygen oxidoreductase | O2 + Cholesterol -> Cholestenone + H2O2 | cytosol | 1.1.3.6 | mit:OCO_42200 | -
Cholesterol:Nad+ 3-Oxidoreductase | NAD + Cholesterol <-> NADH + H+ + Cholestenone | cytosol | 1.1.1.145, 5.3.3.1 | mshg:MSG_03923 or mid:MIP_01824 | -
3-Hydroxy-9,10-Secoandrosta-1,3,5(10)-Triene-9,17-Dione,Fmnh2:Oxygen Oxidoreductase | 3-HSA + O2 + FMNH2 -> 3,4-Dihydroxy-9,10-secoandrosta-1,3,5(10)-triene-9,17-dione + H2O + FMN | cytosol | 1.14.14.12 | mid:MIP_00945 or scx:AS200_14360 or miz:BAB75_02085 or ami:Amir_4085 or ssyi:EKG83_18725 or mid:MIP_03041 or mid:MIP_03719 or mit:OCO_05000 | -
3,4-Dihydroxy-9,10-Secoandrosta-1,3,5(10)-Triene-9,17-Dione:Oxygen 4,5-Oxidoreductase (Decyclizing) | 3,4-Dihydroxy-9,10-secoandrosta-1,3,5(10)-triene-9,17-dione + O2 -> 3-Hydroxy-5,9,17-trioxo-4,5:9,10-disecoandrosta-1(10),2-dien-4-oate + H+ | cytosol | 1.13.11.25 | mit:OCO_28570 or mit:OCO_05020 | -
4,5:9,10-Diseco-3-Hydroxy-5,9,17-Trioxoandrosta-1(10),2-Diene-4-Oate Hydrolase ( (2Z,4Z)-2-Hydroxyhexa-2,4-Dienoate-Forming) | H2O + 3-Hydroxy-5,9,17-trioxo-4,5:9,10-disecoandrosta-1(10),2-dien-4-oate -> 3-[(3aS,4S,7aS)-7a-methyl-1,5-dioxo-octahydro-1H-inden-4-yl]propanoate + (2Z,4Z)-2-hydroxyhexa-2,4-dienoate + H+ | cytosol | 3.7.1.17 | mia:OCU_05050 or swi:Swit_1827 | -
Androsta-1,4-Diene-3,17-Dione,Nadh:Oxygen Oxidoreductase (9Alpha-Hydroxylating) | 1,4-Androstadiene-3,17-dione + NADH + O2 + H+ -> 9alpha-Hydroxyandrosta-1,4-diene-3,17-dione + H2O + NAD | cytosol | 1.14.13.142 | mit:OCO_05430 or mia:OCU_28620 or amd:AMED_2517 or mpa:MAP_2377 or mid:MIP_05257 or mav:MAV_1603 or aqs:DKK66_00835 or mxe:MYXE_09820 or mit:OCO_04980 or mcb:Mycch_1592 or svt:SVTN_35880 or mid:MIP_05742 | -

Genes: mid:MIP_01077, hne:HNE_1461, msa:Mycsm_05758, bced:DM42_5239, mit:OCO_15430, mit:OCO_05450, mid:MIP_01799, mit:OCO_42200, mid:MIP_00945, scx:AS200_14360, miz:BAB75_02085, ami:Amir_4085, ssyi:EKG83_18725, mid:MIP_03041, mid:MIP_03719, mit:OCO_05000, mit:OCO_05430, mia:OCU_28620, amd:AMED_2517, mpa:MAP_2377, mid:MIP_05257, mav:MAV_1603, aqs:DKK66_00835, mxe:MYXE_09820, mit:OCO_04980, mcb:Mycch_1592, svt:SVTN_35880, mid:MIP_05742, mshg:MSG_03923, mid:MIP_01824, mit:OCO_28570, mit:OCO_05020, mia:OCU_05050, swi:Swit_1827